Lactobacillus lindneri DSM 20690 = JCM 11027 (Tjmoutinho/Lactobacillus): Glycolysis / Gluconeogenesis
Organism: Fructilactobacillus lindneri DSM 20690 = JCM 11027
17 reactions and 24 genes.
The model file names no subsystems; reactions are grouped by the subsystem or pathway that their identifiers have in BiGG, VMH, KEGG or MetaCyc, so a group may be only a fragment of its pathway.

1. ITP:oxaloacetate carboxy-lyase (adding ITP; phosphoenolpyruvate-forming), EC 4.1.1.32
   Oxaloacetate + ITP <-> CO2 + Phosphoenolpyruvate + IDP  (cytosol)
   Genes: 1122148_._5_._peg_._579 or 1122148_._5_._peg_._580

2. ATP:pyruvate 2-O-phosphotransferase, EC 2.7.1.40
   ATP + Pyruvate <-> ADP + Phosphoenolpyruvate + H+  (cytosol)
   Genes: 1122148_._5_._peg_._480

3. 2-phospho-D-glycerate hydro-lyase (phosphoenolpyruvate-forming), EC 4.2.1.11
   2-Phospho-D-glycerate <-> H2O + Phosphoenolpyruvate  (cytosol)
   Genes: 1122148_._5_._peg_._861 or 1122148_._5_._peg_._1569

4. D-Glyceraldehyde-3-phosphate:NAD+ oxidoreductase(phosphorylating), EC 1.2.1.12, 1.2.1.59
   NAD + Phosphate + Glyceraldehyde3-phosphate <-> NADH + H+ + 1,3-Bisphospho-D-glycerate  (cytosol)
   Genes: 1122148_._5_._peg_._858

5. ATP:3-phospho-D-glycerate 1-phosphotransferase, EC 2.7.2.3
   ATP + 3-Phosphoglycerate <-> ADP + 1,3-Bisphospho-D-glycerate  (cytosol)
   Genes: 1122148_._5_._peg_._859

6. GTP:oxaloacetate carboxy-lyase (adding GTP;phosphoenolpyruvate-forming), EC 4.1.1.32
   Oxaloacetate + GTP -> CO2 + GDP + Phosphoenolpyruvate  (cytosol)
   Genes: 1122148_._5_._peg_._579 or 1122148_._5_._peg_._580

7. (S)-Lactate:NAD+ oxidoreductase, EC 1.1.1.27
   NAD + L-Lactate <-> NADH + Pyruvate + H+  (cytosol)
   Genes: (1122148_._5_._peg_._812 or 1122148_._5_._peg_._91) or (1122148_._5_._peg_._812 or 1122148_._5_._peg_._91)

8. pyruvate:thiamin diphosphate acetaldehydetransferase (decarboxylating), EC 1.2.4.1, 2.2.1.6, 4.1.1.1
   Pyruvate + TPP + H+ -> CO2 + 2-Hydroxyethyl-ThPP  (cytosol)
   Genes: 1122148_._5_._peg_._1319 or 1122148_._5_._peg_._1319

9. rxn00544, EC 4.1.1.1
   TPP + Acetaldehyde <-> 2-Hydroxyethyl-ThPP  (cytosol)
   Genes: 1122148_._5_._peg_._1319 or 1122148_._5_._peg_._1319

10. D-glyceraldehyde-3-phosphate aldose-ketose-isomerase, EC 5.3.1.1
   Glyceraldehyde3-phosphate <-> Glycerone-phosphate  (cytosol)
   Genes: 1122148_._5_._peg_._860

11. 2-Phospho-D-glycerate 2,3-phosphomutase, EC 5.4.2.1, 5.4.2.11, 5.4.2.12
   2-Phospho-D-glycerate <-> 3-Phosphoglycerate  (cytosol)
   Genes: 1122148_._5_._peg_._1385 or 1122148_._5_._peg_._786

12. Ethanol:NAD+ oxidoreductase, EC 1.1.1.1, 1.1.1.71
   NAD + Ethanol <-> NADH + H+ + Acetaldehyde  (cytosol)
   Genes: (1122148_._5_._peg_._143 or 1122148_._5_._peg_._144 or 1122148_._5_._peg_._145 or 1122148_._5_._peg_._349) or (1122148_._5_._peg_._143 or 1122148_._5_._peg_._144 or 1122148_._5_._peg_._145 or 1122148_._5_._peg_._349)

13. alpha-D-Glucose 1-phosphate 1,6-phosphomutase, EC 5.4.2.2, 5.4.2.5
   Glucose-1-phosphate <-> D-glucose-6-phosphate  (cytosol)
   Genes: 1122148_._5_._peg_._277 or (1122148_._5_._peg_._1619 or 1122148_._5_._peg_._1632 or 1122148_._5_._peg_._1633)

14. alpha-D-Glucose 6-phosphate ketol-isomerase, EC 5.1.3.15, 5.3.1.9
   D-glucose-6-phosphate <-> beta-D-Glucose 6-phosphate  (cytosol)
   Genes: 1122148_._5_._peg_._903

15. beta-D-Glucose 6-phosphate ketol-isomerase, EC 5.3.1.9
   beta-D-Glucose 6-phosphate <-> D-fructose-6-phosphate  (cytosol)
   Genes: 1122148_._5_._peg_._903

16. ATP:beta-D-glucose 6-phosphotransferase, EC 2.7.1.1, 2.7.1.2
   ATP + beta-D-Glucose <-> ADP + H+ + beta-D-Glucose 6-phosphate  (cytosol)
   Genes: 1122148_._5_._peg_._601

17. D-glucose 1-epimerase, EC 5.1.3.3
   D-Glucose <-> beta-D-Glucose  (cytosol)
   Genes: 1122148_._5_._peg_._1618